Model Exported from COBRA Toolbox (hongzhonglu/yeast_GEM_multi_omics_analysis): Phenylalanine metabolism
Organism: Saccharomyces cerevisiae S288C
6 reactions and 10 genes.

reaction | equation | compartment | EC | gene rule | PMID
r_0170: aldehyde dehydrogenase (2-phenylethanol, NAD) | H+ + NADH + phenylacetaldehyde => 2-phenylethanol + NAD | cytoplasm | - | ADH4 [YGL256W] or ADH3 [YMR083W] | -
r_0854: phenylpyruvate decarboxylase | H+ + keto-phenylpyruvate => carbon dioxide + phenylacetaldehyde | cytoplasm | - | ARO10 [YDR380W] | -
r_0169: aldehyde dehydrogenase (2-phenylethanol, NAD) | H+ + NADH + phenylacetaldehyde => 2-phenylethanol + NAD | cytoplasm | - | ADH5 [YBR145W] or SFA1 [YDL168W] or ADH1 [YOL086C] | -
r_0171: aldehyde dehydrogenase (2-phenylethanol, NADP) | H+ + NADPH + phenylacetaldehyde => 2-phenylethanol + NADP(+) | cytoplasm | - | ADH7 [YCR105W] or ADH6 [YMR318C] | -
r_0185: aldehyde dehydrogenase (phenylacetaldehyde, NAD) | H2O + NAD + phenylacetaldehyde => 2 H+ + NADH + phenylacetic acid | cytoplasm | - | ALD3 [YMR169C] or ALD2 [YMR170C] | -
r_4568: R06790 | H+ + phenylacetic acid => 4-hydroxyphenyl acetate | cytoplasm | - | - | -

Genes: ADH5, SFA1, ADH1, ADH4, ADH3, ADH7, ADH6, ALD3, ALD2, ARO10